AUG25_reduced_model_CF_WT_P4_Bio142 (LewisLabUCSD/iCHO3K): NUCLEOTIDE METABOLISM
Organism: an organism or community that the file does not name
165 reactions and 159 genes.

reaction | equation | compartment | EC | gene rule | PMID
adenylate kinase | atp c10h12n5o13p3 + amp c10h12n5o7p <=> 2 adp c10h12n5o10p2 | cytosol | 2.7.4.3 | Cmpk1 or Ak1 or Ak5 or Ak7 or Ak8 or Ak9 or LOC100774576 | -
adenylate kinase, mitochondrial | atp c10h12n5o13p3 + amp c10h12n5o7p <=> 2 adp c10h12n5o10p2 | mitochondrion | 2.7.4.3 | Ak2 or Ak3 or LOC100774512 or Ak4 | -
adentylate kinase (GTP) | gtp c10h12n5o14p3 + amp c10h12n5o7p <=> adp c10h12n5o10p2 + gdp c10h12n5o11p2 | mitochondrion | 2.7.4.10, 2.7.4.4 | Ak3 | -
adenylate cyclase | atp c10h12n5o13p3 => diphosphate + camp c10h11n5o6p | cytosol | 4.6.1.1 | Adcy1 or Adcy2 or Adcy3 or Adcy4 or Adcy5 or Adcy6 or Adcy7 or Adcy9 or Adcy10 or LOC113837458 | -
3',5'-cyclic-nucleotide phosphodiesterase | h2o + camp c10h11n5o6p => amp c10h12n5o7p + proton | cytosol | 3.1.4.17, 3.1.4.53 | Pde1b or Pde2a or Pde10a or Pde7b or Pde4d or Pde8b or LOC100756511 or Pde4a or Pde8a or Pde7a or Pde1a or Pde4c or Pde3a or Pde4b or Pde1c or Pde3b | -
adenosine kinase, nucleus | atp c10h12n5o13p3 + adenosine => proton + adp c10h12n5o10p2 + amp c10h12n5o7p | nucleus | 2.7.1.20, 2.7.1.74 | Adk | -
ADPribose diphosphatase | h2o + adpribose c15h21n5o14p2 => amp c10h12n5o7p + 2 proton + alpha-d-ribose 5-phosphate | cytosol | 3.6.1.13 | Nudt5 or Adprm | -
Adenosine monophosphate deaminase | amp c10h12n5o7p + proton + h2o => ammonium + imp c10h11n4o8p | cytosol | 3.5.4.17, 3.5.4.6 | Ampd2 or Ampd1 or Ampd3 | -
adenylosuccinate synthase | l-aspartate(1-) + gtp c10h12n5o14p3 + imp c10h11n4o8p => 2 proton + phosphate + gdp c10h12n5o11p2 + n6-(1,2-dicarboxyethyl)-amp | cytosol | 6.3.4.4 | Adss2 or Adss1 | -
adenylosuccinate lyase | n6-(1,2-dicarboxyethyl)-amp => fumarate + amp c10h12n5o7p | cytosol | - | Adsl | -
IMP dehydrogenase | h2o + nicotinamide adenine dinucleotide + imp c10h11n4o8p => proton + nicotinamide adenine dinucleotide - reduced + xanthosine 5'-phosphate | cytosol | 1.1.1.205 | Impdh1 or Impdh2 | -
GMP synthase | atp c10h12n5o13p3 + h2o + l-glutamine + xanthosine 5'-phosphate => amp c10h12n5o7p + 2 proton + diphosphate + l-glutamate(1-) + gmp c10h12n5o8p | cytosol | 6.3.5.2 | Gmps | -
guanylate kinase (GMP:ATP) | atp c10h12n5o13p3 + gmp c10h12n5o8p <=> adp c10h12n5o10p2 + gdp c10h12n5o11p2 | cytosol | 2.7.4.8 | Guk1 | -
GMP reductase | 2 proton + nicotinamide adenine dinucleotide phosphate - reduced + gmp c10h12n5o8p => ammonium + nicotinamide adenine dinucleotide phosphate + imp c10h11n4o8p | cytosol | 1.7.1.7 | Gmpr2 or Gmpr | -
5'-nucleotidase (GMP) | h2o + gmp c10h12n5o8p => phosphate + guanosine | cytosol | 3.1.3.5 | Nt5c2 or Nt5c or Nt5c1b or Nt5c1a or Nt5c3a or Nt5e | -
5'-nucleotidase (XMP) | h2o + xanthosine 5'-phosphate => phosphate + xanthosine | cytosol | 3.1.3.5 | Nt5c2 or Nt5c or Nt5c1b or Nt5c1a or Nt5c3a or Nt5e | -
purine-nucleoside phosphorylase (Xanthosine) | phosphate + xanthosine <=> alpha-d-ribose 1-phosphate + xanthine | cytosol | 2.4.2.-, 2.4.2.1 | Pnp | -
purine-nucleoside phosphorylase (Adenosine) | phosphate + adenosine <=> adenine + alpha-d-ribose 1-phosphate | cytosol | 2.4.2.1 | Pnp | -
ATP diphosphohydrolase | 2 h2o + atp c10h12n5o13p3 => 2 proton + 2 phosphate + amp c10h12n5o7p | extracellular space | 3.6.1.5 | Entpd3 or Entpd2 or Entpd5 or Entpd1 or Entpd6 or Entpd3 | -
3',5'-bisphosphate nucleotidase | h2o + adenosine 3',5'-bismonophosphate => amp c10h12n5o7p + phosphate | cytosol | 3.1.3.7, 3.1.3.97 | Bpnt1 | -
ATPcytidine 5-phosphotransferase | atp c10h12n5o13p3 + cytidine => proton + adp c10h12n5o10p2 + cmp c9h12n3o8p | cytosol | 2.7.1.213, 2.7.1.48 | Uck1 or Uck2 | -
cytidylate kinase (CMP) | atp c10h12n5o13p3 + cmp c9h12n3o8p <=> adp c10h12n5o10p2 + cdp c9h12n3o11p2 | cytosol | 2.7.4.14, 2.7.4.25 | Cmpk1 or Ak9 or Ak7 or Ak8 | -
cytidylate kinase (CMP,dGTP) | dgtp c10h12n5o13p3 + cmp c9h12n3o8p <=> cdp c9h12n3o11p2 + dgdp c10h12n5o10p2 | cytosol | - | Cmpk1 | -
cytidylate kinase (CMP)(GTP) | gtp c10h12n5o14p3 + cmp c9h12n3o8p <=> gdp c10h12n5o11p2 + cdp c9h12n3o11p2 | cytosol | - | Cmpk1 or Ak9 or Ak5 or Ak7 or Ak8 | -
cytidylate kinase (dCMP) | ctp c9h12n3o14p3 + dcmp c9h12n3o7p <=> cdp c9h12n3o11p2 + dcdp c9h12n3o10p2 | cytosol | - | Cmpk1 | -
cytidylate kinase (CMP,CTP) | ctp c9h12n3o14p3 + cmp c9h12n3o8p <=> 2 cdp c9h12n3o11p2 | cytosol | - | Cmpk1 | -
cytidylate kinase (CMP,UTP) | Uridine 5'-triphosphate + cmp c9h12n3o8p <=> udp c9h11n2o12p2 + cdp c9h12n3o11p2 | cytosol | - | Cmpk1 | -
cytidylate kinase (CMP,dATP) | datp c10h12n5o12p3 + cmp c9h12n3o8p <=> cdp c9h12n3o11p2 + dadp c10h12n5o9p2 | cytosol | - | Cmpk1 | -
cytidylate kinase (CMP,dCTP) | cmp c9h12n3o8p + dctp c9h12n3o13p3 <=> cdp c9h12n3o11p2 + dcdp c9h12n3o10p2 | cytosol | - | Cmpk1 | -
Polyribonucleotide Nucleotidyltransferase | 0.18 adp c10h12n5o10p2 + 0.34 gdp c10h12n5o11p2 + 0.18 udp c9h11n2o12p2 + 0.3 cdp c9h12n3o11p2 => phosphate + rna | cytosol | - | Pnpt1 | -
Exodeoxyribonuclease Iii | h2o + rna => 0.18 amp c10h12n5o7p + 0.18 ump c9h11n2o9p + 0.3 cmp c9h12n3o8p + 0.34 gmp c10h12n5o8p | cytosol | - | Rad1 or Rad9a or Trex2 or Trex1 | -
dUTP:cytidine 5-phosphotransferase | cytidine + dutp c9h11n2o14p3 <=> proton + cmp c9h12n3o8p + dudp c9h11n2o11p2 | cytosol | - | Uck1 or Uck2 | -
nucleoside-diphosphatase (dUDP) | h2o + dudp c9h11n2o11p2 => proton + phosphate + dump c9h11n2o8p | cytosol | 3.6.1.23 | Dtymk | -
thymidylate synthase | 5,10-methylenetetrahydrofolate + dump c9h11n2o8p => 7,8-dihydrofolate + dtmp c10h13n2o8p | cytosol | 2.1.1.45 | Tyms | -
2-deoxynucleoside 5-phosphate N-hydrolase | 2 h2o + dtmp c10h13n2o8p => d-ribitol 5-phosphate + thymine c5h6n2o2 | cytosol | - | Dnph1 | -
dTMP kinase | atp c10h12n5o13p3 + dtmp c10h13n2o8p <=> adp c10h12n5o10p2 + dtdp c10h13n2o11p2 | cytosol | 2.7.4.12, 2.7.4.13, 2.7.4.9 | Dtymk | -
nucleoside-diphosphate kinase (ATP:dTDP) | atp c10h12n5o13p3 + dtdp c10h13n2o11p2 <=> adp c10h12n5o10p2 + dttp c10h13n2o14p3 | cytosol | 2.7.4.6 | LOC100765627 or Nme7 or Nme3 or Ak9 | -
dTTP diphosphatase | h2o + dttp c10h13n2o14p3 => proton + diphosphate + dtmp c10h13n2o8p | cytosol | - | Dctpp1 | -
uridylate kinase (dUMP) | atp c10h12n5o13p3 + dump c9h11n2o8p <=> adp c10h12n5o10p2 + dudp c9h11n2o11p2 | cytosol | - | Cmpk1 or Dtymk | -
Nucleoside-diphosphate kinase (ATP:dUDP) | atp c10h12n5o13p3 + dudp c9h11n2o11p2 <=> adp c10h12n5o10p2 + dutp c9h11n2o14p3 | cytosol | 2.7.4.6 | LOC100765627 or Nme7 or Nme3 or Ak9 | -
dUTP:uridine 5-phosphotransferase Pyrimidine metabolism EC:2.7.1.48 | dutp c9h11n2o14p3 + uridine <=> proton + ump c9h11n2o9p + dudp c9h11n2o11p2 | cytosol | - | Uck2 or Uck1 or Uckl1 | -
UMP kinase | atp c10h12n5o13p3 + ump c9h11n2o9p <=> adp c10h12n5o10p2 + udp c9h11n2o12p2 | cytosol | 2.7.4.14, 2.7.4.22, 2.7.4.4 | Cmpk1 | -
cytidylate kinase (dCMP,UTP) | Uridine 5'-triphosphate + dcmp c9h12n3o7p <=> udp c9h11n2o12p2 + dcdp c9h12n3o10p2 | cytosol | - | Cmpk1 | -
cytidylate kinase (dCMP,dGTP) | dgtp c10h12n5o13p3 + dcmp c9h12n3o7p <=> dgdp c10h12n5o10p2 + dcdp c9h12n3o10p2 | cytosol | - | Cmpk1 | -
cytidylate kinase (dCMP,dCTP) | dctp c9h12n3o13p3 + dcmp c9h12n3o7p <=> 2 dcdp c9h12n3o10p2 | cytosol | - | Cmpk1 | -
cytidylate kinase (dCMP,dATP) | datp c10h12n5o12p3 + dcmp c9h12n3o7p <=> dadp c10h12n5o9p2 + dcdp c9h12n3o10p2 | cytosol | - | Cmpk1 | -
adenylate kinase (d form) | datp c10h12n5o12p3 + damp c10h12n5o6p <=> 2 dadp c10h12n5o9p2 | cytosol | - | Cmpk1 or Ak5 | -
deoxyadenylate kinase | atp c10h12n5o13p3 + damp c10h12n5o6p <=> adp c10h12n5o10p2 + dadp c10h12n5o9p2 | cytosol | - | Cmpk1 or Ak1 or Ak5 or Ak7 or Ak8 or Ak9 | -
deoxyadenylate kinase (GTP) | gtp c10h12n5o14p3 + damp c10h12n5o6p <=> gdp c10h12n5o11p2 + dadp c10h12n5o9p2 | cytosol | - | Cmpk1 | -
Nucleoside-diphosphate kinase (ATP:dADP) | atp c10h12n5o13p3 + dadp c10h12n5o9p2 <=> adp c10h12n5o10p2 + datp c10h12n5o12p3 | cytosol | 2.7.4.6 | LOC100765627 or Nme7 or Nme3 or Ak9 | -
dATP diphosphatase | h2o + datp c10h12n5o12p3 => proton + diphosphate + damp c10h12n5o6p | cytosol | - | Dctpp1 | -
2-deoxynucleoside 5-phosphate N-hydrolase | 2 h2o + damp c10h12n5o6p => adenine + d-ribitol 5-phosphate | cytosol | - | Dnph1 | -
5'-nucleotidase (dAMP) | h2o + damp c10h12n5o6p => phosphate + deoxyadenosine | cytosol | 3.1.3.5, 3.1.3.89 | Nt5c2 or Nt5c or Nt5c1b or Nt5c1a or Nt5c3a or Nt5e | -
Deoxyadenosine deaminase | proton + h2o + deoxyadenosine => ammonium + deoxyinosine | cytosol | 3.5.4.4 | Ada | -
deoxyadenosine kinase | atp c10h12n5o13p3 + deoxyadenosine => proton + adp c10h12n5o10p2 + damp c10h12n5o6p | cytosol | 2.7.1.145, 2.7.1.74, 2.7.1.76 | Adk | -
UMP kinase (dATP) | datp c10h12n5o12p3 + ump c9h11n2o9p <=> udp c9h11n2o12p2 + dadp c10h12n5o9p2 | cytosol | - | Cmpk1 | -
nucleoside-diphosphate kinase (ATP:UDP) | atp c10h12n5o13p3 + udp c9h11n2o12p2 <=> adp c10h12n5o10p2 + Uridine 5'-triphosphate | cytosol | 2.7.4.6 | LOC100765627 or Nme7 or Nme3 or Ak9 | -
CTP synthase (NH4) | atp c10h12n5o13p3 + ammonium + Uridine 5'-triphosphate => 2 proton + phosphate + adp c10h12n5o10p2 + ctp c9h12n3o14p3 | cytosol | 6.3.4.2 | Ctps1 or Ctps2 | -
Dna-Directed Rna Polymerase | 0.18 atp c10h12n5o13p3 + 0.34 gtp c10h12n5o14p3 + 0.3 ctp c9h12n3o14p3 + 0.18 Uridine 5'-triphosphate => diphosphate + rna | cytosol | - | LOC100766101 or Polr3b or Ripor1 or Polr2b or Polr3e or Polr1h or Polr1a or Tut7 or LOC100773010 or Polr2e or Polrmt or Polr2f or Polr2c or LOC100765719 or Polr3g or Papolg or Polr3gl or Polr1b or Polr3f or Tut4 or Polr1e or Polr2d or Polr2k or Polr3a or Tut1 or LOC100765374 or Polr2h or Tent2 or Polr2g or Polr3d or Polr1c or LOC100761930 or Nqo1 or Polr2a or Polr3c or Polr1d or Papolb | -
nucleoside-diphosphate kinase (ATP:CDP) | atp c10h12n5o13p3 + cdp c9h12n3o11p2 <=> adp c10h12n5o10p2 + ctp c9h12n3o14p3 | cytosol | 2.7.4.6 | LOC100765627 or Nme7 or Nme3 or Ak9 | -
UMP kinase (CTP) | ctp c9h12n3o14p3 + ump c9h11n2o9p <=> udp c9h11n2o12p2 + cdp c9h12n3o11p2 | cytosol | - | Cmpk1 | -
ribonucleoside-diphosphate reductase (CDP) | reduced thioredoxin + cdp c9h12n3o11p2 => h2o + oxidized thioredoxin + dcdp c9h12n3o10p2 | cytosol | 1.17.4.1 | Rrm1 and (Rrm2b or Rrm2) | -
cytidylate kinase (dCMP) | atp c10h12n5o13p3 + dcmp c9h12n3o7p <=> adp c10h12n5o10p2 + dcdp c9h12n3o10p2 | cytosol | 2.7.4.13, 2.7.4.14, 2.7.4.25 | Cmpk1 or Ak9 or Ak7 or Ak8 | -
cytidylate kinase (dCMP)(GTP) | gtp c10h12n5o14p3 + dcmp c9h12n3o7p <=> gdp c10h12n5o11p2 + dcdp c9h12n3o10p2 | cytosol | - | Cmpk1 or Ak5 or Ak7 or Ak8 | -
nucleoside-diphosphatase (dCDP) | h2o + dcdp c9h12n3o10p2 => proton + phosphate + dcmp c9h12n3o7p | cytosol | 3.6.1.12, 3.6.1.6 | Dctpp1 | -
2-deoxynucleoside 5-phosphate N-hydrolase | 2 h2o + dcmp c9h12n3o7p => d-ribitol 5-phosphate + cytosine | cytosol | - | Dnph1 | -
nucleoside-diphosphate kinase (ATP:dCDP) | atp c10h12n5o13p3 + dcdp c9h12n3o10p2 <=> adp c10h12n5o10p2 + dctp c9h12n3o13p3 | cytosol | 2.7.4.6 | LOC100765627 or Nme7 or Nme3 or Ak9 | -
dCTP diphosphatase | h2o + dctp c9h12n3o13p3 => proton + diphosphate + dcmp c9h12n3o7p | cytosol | - | Dctpp1 | -
UMP kinase (dCTP) | ump c9h11n2o9p + dctp c9h12n3o13p3 <=> udp c9h11n2o12p2 + dcdp c9h12n3o10p2 | cytosol | - | Cmpk1 | -
ribonucleoside-diphosphate reductase (UDP) | reduced thioredoxin + udp c9h11n2o12p2 => h2o + oxidized thioredoxin + dudp c9h11n2o11p2 | cytosol | 1.17.4.1 | Rrm1 and (Rrm2b or Rrm2) | -
thioredoxin reductase (NADPH) | proton + nicotinamide adenine dinucleotide phosphate - reduced + oxidized thioredoxin => nicotinamide adenine dinucleotide phosphate + reduced thioredoxin | cytosol | 1.6.4.5, 1.8.1.9 | Txnrd1 or Txnrd3 | -
ribonucleoside-diphosphate reductase (ADP) | adp c10h12n5o10p2 + reduced thioredoxin => h2o + oxidized thioredoxin + dadp c10h12n5o9p2 | cytosol | 1.17.4.1 | Rrm1 and (Rrm2b or Rrm2) | -
ribonucleoside-diphosphate reductase (GDP) | reduced thioredoxin + gdp c10h12n5o11p2 => h2o + oxidized thioredoxin + dgdp c10h12n5o10p2 | cytosol | 1.17.4.1 | Rrm1 and (Rrm2b or Rrm2) | -
deoxyguanylate kinase (dGMP:ATP) | atp c10h12n5o13p3 + dgmp c10h12n5o7p <=> adp c10h12n5o10p2 + dgdp c10h12n5o10p2 | cytosol | 2.7.4.12, 2.7.4.13, 2.7.4.8 | Guk1 | -
Nucleoside-diphosphate kinase (ATP:dGDP) | atp c10h12n5o13p3 + dgdp c10h12n5o10p2 <=> adp c10h12n5o10p2 + dgtp c10h12n5o13p3 | cytosol | 2.7.4.6 | LOC100765627 or Nme7 or Nme3 or Ak9 | -
UMP kinase (dGTP) | dgtp c10h12n5o13p3 + ump c9h11n2o9p <=> udp c9h11n2o12p2 + dgdp c10h12n5o10p2 | cytosol | - | Cmpk1 | -
UMP kinase (UTP) | Uridine 5'-triphosphate + ump c9h11n2o9p <=> 2 udp c9h11n2o12p2 | cytosol | - | Cmpk1 | -
UMP kinase (GTP) | gtp c10h12n5o14p3 + ump c9h11n2o9p <=> gdp c10h12n5o11p2 + udp c9h11n2o12p2 | cytosol | - | Cmpk1 | -
cytidine kinase (GTP) | gtp c10h12n5o14p3 + cytidine => proton + gdp c10h12n5o11p2 + cmp c9h12n3o8p | cytosol | 2.7.1.213, 2.7.1.48 | Uck1 or Uck2 | -
cytidine kinase (ATP), mitochondrial | atp c10h12n5o13p3 + cytidine => proton + adp c10h12n5o10p2 + cmp c9h12n3o8p | mitochondrion | 2.7.1.213, 2.7.1.48 | - | -
cytidylate kinase (CMP),mitochondrial | atp c10h12n5o13p3 + cmp c9h12n3o8p <=> adp c10h12n5o10p2 + cdp c9h12n3o11p2 | mitochondrion | 2.7.4.14, 2.7.4.25 | Cmpk2 | -
nucleoside-diphosphate kinase (ATP:CDP), mitochondrial | atp c10h12n5o13p3 + cdp c9h12n3o11p2 <=> adp c10h12n5o10p2 + ctp c9h12n3o14p3 | mitochondrion | 2.7.4.6 | Nme6 or Nme4 or Nme3 | -
cytidylate kinase (CMP),nuclear | atp c10h12n5o13p3 + cmp c9h12n3o8p <=> adp c10h12n5o10p2 + cdp c9h12n3o11p2 | nucleus | 2.7.4.14, 2.7.4.25 | Cmpk1 or Ak9 or Ak7 or Ak8 | -
cytidylate kinase (CMP,dGTP),nuclear | dgtp c10h12n5o13p3 + cmp c9h12n3o8p <=> cdp c9h12n3o11p2 + dgdp c10h12n5o10p2 | nucleus | - | Cmpk1 | -
cytidylate kinase (CMP),nuclear | gtp c10h12n5o14p3 + cmp c9h12n3o8p <=> cdp c9h12n3o11p2 + gdp c10h12n5o11p2 | nucleus | - | Cmpk1 or Ak9 or Ak5 or Ak8 | -
cytidylate kinase (dCMP,CTP),nuclear | ctp c9h12n3o14p3 + dcmp c9h12n3o7p <=> cdp c9h12n3o11p2 + dcdp c9h12n3o10p2 | nucleus | - | Cmpk1 | -
cytidylate kinase (CMP,CTP),nuclear | ctp c9h12n3o14p3 + cmp c9h12n3o8p <=> 2 cdp c9h12n3o11p2 | nucleus | - | Cmpk1 | -
cytidylate kinase (CMP,UTP),nuclear | Uridine 5'-triphosphate + cmp c9h12n3o8p <=> cdp c9h12n3o11p2 + udp c9h11n2o12p2 | nucleus | - | Cmpk1 | -
cytidylate kinase (CMP,dATP),nuclear | datp c10h12n5o12p3 + cmp c9h12n3o8p <=> cdp c9h12n3o11p2 + dadp c10h12n5o9p2 | nucleus | - | Cmpk1 | -
cytidylate kinase (CMP,dCTP),nuclear | dctp c9h12n3o13p3 + cmp c9h12n3o8p <=> cdp c9h12n3o11p2 + dcdp c9h12n3o10p2 | nucleus | - | Cmpk1 | -
nucleoside-diphosphate kinase (ATP:CDP),nuclear | atp c10h12n5o13p3 + cdp c9h12n3o11p2 <=> adp c10h12n5o10p2 + ctp c9h12n3o14p3 | nucleus | 2.7.4.6 | LOC100765914 or Ak9 | -
UMP kinase (CTP),nuclear | ctp c9h12n3o14p3 + ump c9h11n2o9p <=> cdp c9h12n3o11p2 + udp c9h11n2o12p2 | nucleus | - | Cmpk1 | -
cytidylate kinase (dCMP,CTP),nuclear | Uridine 5'-triphosphate + dcmp c9h12n3o7p <=> dcdp c9h12n3o10p2 + udp c9h11n2o12p2 | nucleus | - | Cmpk1 | -
cytidylate kinase (dCMP,dGTP),nuclear | dgtp c10h12n5o13p3 + dcmp c9h12n3o7p <=> dgdp c10h12n5o10p2 + dcdp c9h12n3o10p2 | nucleus | - | Cmpk1 | -
cytidylate kinase (dCMP,dCTP),nuclear | dctp c9h12n3o13p3 + dcmp c9h12n3o7p <=> 2 dcdp c9h12n3o10p2 | nucleus | - | Cmpk1 | -
cytidylate kinase (dCMP,dATP),nuclear | datp c10h12n5o12p3 + dcmp c9h12n3o7p <=> dcdp c9h12n3o10p2 + dadp c10h12n5o9p2 | nucleus | - | Cmpk1 | -
nucleoside-diphosphate kinase (ATP:dADP), nuclear | atp c10h12n5o13p3 + dadp c10h12n5o9p2 <=> datp c10h12n5o12p3 + adp c10h12n5o10p2 | nucleus | 2.7.4.6 | LOC100765914 or Ak9 | -
UMP kinase (dATP),nuclear | datp c10h12n5o12p3 + ump c9h11n2o9p <=> dadp c10h12n5o9p2 + udp c9h11n2o12p2 | nucleus | - | Cmpk1 | -
nucleoside-diphosphate kinase (ATP:UDP), nuclear | atp c10h12n5o13p3 + udp c9h11n2o12p2 <=> adp c10h12n5o10p2 + Uridine 5'-triphosphate | nucleus | 2.7.4.6 | LOC100765914 or Ak9 | -
UMP kinase (UTP),nuclear | ump c9h11n2o9p + Uridine 5'-triphosphate <=> 2 udp c9h11n2o12p2 | nucleus | - | Cmpk1 | -
UMP kinase (GTP),nuclear | gtp c10h12n5o14p3 + ump c9h11n2o9p <=> udp c9h11n2o12p2 + gdp c10h12n5o11p2 | nucleus | - | Cmpk1 | -
UMP kinase (dCTP),nuclear | dctp c9h12n3o13p3 + ump c9h11n2o9p <=> dcdp c9h12n3o10p2 + udp c9h11n2o12p2 | nucleus | - | Cmpk1 | -
cytidylate kinase (dCMP),nuclear | atp c10h12n5o13p3 + dcmp c9h12n3o7p <=> adp c10h12n5o10p2 + dcdp c9h12n3o10p2 | nucleus | 2.7.4.13, 2.7.4.14, 2.7.4.25 | Cmpk1 or Ak9 or Ak7 or Ak8 | -
cytidylate kinase (dCMP,GTP),nuclear | gtp c10h12n5o14p3 + dcmp c9h12n3o7p <=> dcdp c9h12n3o10p2 + gdp c10h12n5o11p2 | nucleus | - | Cmpk1 or Ak5 or Ak8 | -
nucleoside-diphosphate kinase (ATP:dCDP), nuclear | atp c10h12n5o13p3 + dcdp c9h12n3o10p2 <=> dctp c9h12n3o13p3 + adp c10h12n5o10p2 | nucleus | 2.7.4.6 | LOC100765914 or Ak9 | -
dCTP diphosphatase, nuclear | dctp c9h12n3o13p3 + h2o => proton + diphosphate + dcmp c9h12n3o7p | nucleus | 3.6.1.12, 3.6.1.65, 3.6.1.9 | Dctpp1 | -
UMP kinase (dGTP),nuclear | dgtp c10h12n5o13p3 + ump c9h11n2o9p <=> dgdp c10h12n5o10p2 + udp c9h11n2o12p2 | nucleus | - | Cmpk1 | -
nucleoside-diphosphate kinase (ATP:dGDP), nuclear | atp c10h12n5o13p3 + dgdp c10h12n5o10p2 <=> dgtp c10h12n5o13p3 + adp c10h12n5o10p2 | nucleus | 2.7.4.6 | LOC100765914 or Ak9 | -
UMP kinase, nuclear | atp c10h12n5o13p3 + ump c9h11n2o9p <=> adp c10h12n5o10p2 + udp c9h11n2o12p2 | nucleus | 2.7.4.14, 2.7.4.22, 2.7.4.4 | Cmpk1 | -
Deoxyadenosine deaminase, extracellular | proton + h2o + deoxyadenosine => ammonium + deoxyinosine | extracellular space | 3.5.4.4 | Ada | -
deoxycytidine kinase, mitochondrial | atp c10h12n5o13p3 + deoxycytidine => proton + adp c10h12n5o10p2 + dcmp c9h12n3o7p | mitochondrion | - | Tk2 | -
cytidylate kinase (dCMP),mitochondrial | atp c10h12n5o13p3 + dcmp c9h12n3o7p <=> adp c10h12n5o10p2 + dcdp c9h12n3o10p2 | mitochondrion | 2.7.4.13, 2.7.4.14, 2.7.4.25 | Cmpk2 | -
nucleoside-diphosphate kinase (ATP:dCDP), mitochondrial | atp c10h12n5o13p3 + dcdp c9h12n3o10p2 <=> adp c10h12n5o10p2 + dctp c9h12n3o13p3 | mitochondrion | 2.7.4.6 | Nme6 or Nme4 or Nme3 | -
dCTP diphosphatase, mitochondrial | h2o + dctp c9h12n3o13p3 => proton + diphosphate + dcmp c9h12n3o7p | mitochondrion | 3.6.1.12, 3.6.1.65, 3.6.1.9 | Dctpp1 | -
deoxyguanosine kinase | atp c10h12n5o13p3 + deoxyguanosine => proton + adp c10h12n5o10p2 + dgmp c10h12n5o7p | mitochondrion | 2.7.1.113, 2.7.1.145, 2.7.1.74 | Dguok | -
deoxyguanylate kinase (dGMP:dATP) (mitochondrial) | datp c10h12n5o12p3 + dgmp c10h12n5o7p <=> dadp c10h12n5o9p2 + dgdp c10h12n5o10p2 | mitochondrion | - | - | -
nucleoside-diphosphate kinase (ATP:dADP), mitochondrial | atp c10h12n5o13p3 + dadp c10h12n5o9p2 <=> adp c10h12n5o10p2 + datp c10h12n5o12p3 | mitochondrion | 2.7.4.6 | Nme6 or Nme4 or Nme3 | -
nucleoside-diphosphate kinase (ATP:dGDP), mitochondrial | atp c10h12n5o13p3 + dgdp c10h12n5o10p2 <=> adp c10h12n5o10p2 + dgtp c10h12n5o13p3 | mitochondrion | 2.7.4.6 | Nme6 or Nme4 or Nme3 | -
deoxyuridine kinase (ATP:Deoxyuridine) | atp c10h12n5o13p3 + deoxyuridine => proton + adp c10h12n5o10p2 + dump c9h11n2o8p | cytosol | 2.7.1.145, 2.7.1.21 | Tk1 or Tk2 | -
guanosine kinase (mitochondrial) | atp c10h12n5o13p3 + guanosine => proton + adp c10h12n5o10p2 + gmp(3-) | mitochondrion | 2.7.1.73 | - | -
guanylate kinase (GMP:ATP), mitochondrial | atp c10h12n5o13p3 + gmp(3-) <=> adp c10h12n5o10p2 + gdp c10h12n5o11p2 | mitochondrion | 2.7.4.8 | Guk1 | -
guanylate cyclase | gtp c10h12n5o14p3 => diphosphate + 3',5'-cyclic gmp | cytosol | 4.6.1.1, 4.6.1.2 | LOC100750501 or Npr1 or Gucy2d or LOC100755503 or Gucy2c or Npr2 or Npr3 or ((Gucy1a2 or Gucy1a1) and (Gucy1b1 or LOC100752832)) | -
3',5'-cyclic-nucleotide phosphodiesterase | h2o + 3',5'-cyclic gmp => proton + gmp c10h12n5o8p | cytosol | 3.1.4.17, 3.1.4.35 | Pde1b or Pde2a or Pde10a or Pde5a or LOC100756511 or Pde9a or Pde1a or Pde3a or Pde1c or Pde3b or (((Pde6b and Pde6a) or Pde6c) and Pde6g and Pde6d) | -
Nucleoside-Triphosphate Diphosphatase | h2o + atp c10h12n5o13p3 => proton + amp c10h12n5o7p + diphosphate | mitochondrion | - | Itpa | -
Exodeoxyribonuclease Iii | h2o + DNA => 0.2 dgmp c10h12n5o7p + 0.3 dtmp c10h13n2o8p + 0.3 damp c10h12n5o6p + 0.2 dcmp c9h12n3o7p | cytosol | - | Rad1 or Rad9a or Trex2 or Trex1 | -
2-deoxynucleoside 5-phosphate N-hydrolase | 2 h2o + dgmp c10h12n5o7p => d-ribitol 5-phosphate + guanine | cytosol | - | Dnph1 | -
5'-nucleotidase (dGMP) | h2o + dgmp c10h12n5o7p => phosphate + deoxyguanosine | cytosol | 3.1.3.5, 3.1.3.89 | Nt5c2 or Nt5c or Nt5c1b or Nt5c1a or Nt5c3a or Nt5e | -
deoxyguanosine kinase | atp c10h12n5o13p3 + deoxyguanosine => proton + adp c10h12n5o10p2 + dgmp c10h12n5o7p | cytosol | - | Dguok | -
nucleoside-diphosphatase (GDP), Golgi apparatus | gdp c10h12n5o11p2 + h2o => proton + gmp c10h12n5o8p + phosphate | Golgi apparatus | 3.6.1.42, 3.6.1.5, 3.6.1.6 | Entpd4 | -
nucleoside-diphosphatase (UDP), endoplasmic reticulum | h2o + udp c9h11n2o12p2 => proton + phosphate + ump c9h11n2o9p | endoplasmic reticulum | 3.1.3.2, 3.6.1.5, 3.6.1.6 | Entpd4 or Cant1 or Entpd5 | -
nucleoside-diphosphatase (UDP), Golgi apparatus | udp c9h11n2o12p2 + h2o => proton + phosphate + ump c9h11n2o9p | Golgi apparatus | 3.1.3.2, 3.6.1.5, 3.6.1.6 | Entpd4 | -
nucleoside-diphosphatase (UTP), extracellular | h2o + Uridine 5'-triphosphate => proton + phosphate + udp c9h11n2o12p2 | extracellular space | 3.1.3.2, 3.6.1.15, 3.6.1.39 | Cant1 or Entpd1 or Entpd8 or Entpd3 | -
nucleoside-diphosphatase (UDP), extracellular | h2o + udp c9h11n2o12p2 => proton + phosphate + ump c9h11n2o9p | extracellular space | 3.1.3.2, 3.6.1.5, 3.6.1.6 | Cant1 or Entpd1 or Entpd8 or Entpd3 | -
nucleoside-diphosphate kinase (ATP:GDP) | atp c10h12n5o13p3 + gdp c10h12n5o11p2 <=> adp c10h12n5o10p2 + gtp c10h12n5o14p3 | cytosol | 2.7.4.6 | LOC100765627 or Nme7 or Nme3 or Ak9 | -
nucleoside-diphosphate kinase (ATP:dIDP) | atp c10h12n5o13p3 + didp; 2'-deoxyinosine-5'-diphosphate(3-) <=> adp c10h12n5o10p2 + ditp(4-) | cytosol | 2.7.4.6 | LOC100765627 or Nme7 or Nme3 or Ak9 | -
nucleoside-diphosphate kinase (ATP:dIDP), mitochondrial | atp c10h12n5o13p3 + didp; 2'-deoxyinosine-5'-diphosphate(3-) <=> adp c10h12n5o10p2 + ditp(4-) | mitochondrion | 2.7.4.6 | Nme6 or Nme4 or Nme3 | -
nucleoside-diphosphate kinase (ATP:dIDP), nuclear | atp c10h12n5o13p3 + didp; 2'-deoxyinosine-5'-diphosphate(3-) <=> adp c10h12n5o10p2 + ditp(4-) | nucleus | 2.7.4.6 | LOC100765914 or Ak9 | -
nucleoside-diphosphate kinase (ATP:GDP), mitochondrial | atp c10h12n5o13p3 + gdp c10h12n5o11p2 <=> adp c10h12n5o10p2 + gtp c10h12n5o14p3 | mitochondrion | 2.7.4.6 | Nme6 or Nme4 or Nme3 | -
nucleoside-diphosphate kinase (ATP:GDP), nuclear | atp c10h12n5o13p3 + gdp c10h12n5o11p2 <=> adp c10h12n5o10p2 + gtp c10h12n5o14p3 | nucleus | 2.7.4.6 | LOC100765914 or Ak9 | -
nucleoside-diphosphate kinase (ATP:UDP), mitochondrial | atp c10h12n5o13p3 + UDP <=> adp c10h12n5o10p2 + Uridine 5'-triphosphate | mitochondrion | 2.7.4.6 | Nme6 or Nme4 or Nme3 | -
nucleoside-diphosphate kinase (ATP:dTDP), mitochondrial | atp c10h12n5o13p3 + dtdp c10h13n2o11p2 <=> adp c10h12n5o10p2 + dttp c10h13n2o14p3 | mitochondrion | 2.7.4.6 | Nme6 or Nme4 or Nme3 | -
dTTP diphosphatase, mitochondrial | h2o + dttp c10h13n2o14p3 => proton + diphosphate + dtmp c10h13n2o8p | mitochondrion | 3.6.1.19, 3.6.1.9 | Dctpp1 | -
nucleoside-diphosphate kinase (ATP:dTDP), nuclear | atp c10h12n5o13p3 + dtdp c10h13n2o11p2 <=> dttp c10h13n2o14p3 + adp c10h12n5o10p2 | nucleus | 2.7.4.6 | LOC100765914 or Ak9 | -
dTTP diphosphatase, nuclear | dttp c10h13n2o14p3 + h2o => proton + diphosphate + DTMP | nucleus | 3.6.1.19, 3.6.1.9 | Dctpp1 | -
nucleoside-diphosphate kinase (ATP:dUDP), nuclear | atp c10h12n5o13p3 + dudp c9h11n2o11p2 <=> adp c10h12n5o10p2 + dutp c9h11n2o14p3 | nucleus | 2.7.4.6 | LOC100765914 or Ak9 | -
dUTP diphosphatase, nuclear | h2o + dutp c9h11n2o14p3 => proton + diphosphate + dump c9h11n2o8p | nucleus | 3.6.1.-, 3.6.1.23, 3.6.1.9 | Dut | -
nucleoside-diphosphate kinase (ATP:IDP), mitochondrial | atp c10h12n5o13p3 + idp(3-) <=> adp c10h12n5o10p2 + itp(3-) | mitochondrion | 2.7.4.6 | Nme6 or Nme4 or Nme3 | -
nucleoside-diphosphate kinase (ATP:IDP), nuclear | atp c10h12n5o13p3 + idp c10h11n4o11p2 <=> adp c10h12n5o10p2 + itp c10h11n4o14p3 | nucleus | 2.7.4.6 | LOC100765914 or Ak9 | -
5'-nucleotidase (UMP), mitochondrial | h2o + ump(2-) => phosphate + uridine | mitochondrion | 3.1.3.5 | Nt5m | -
5'-nucleotidase (AMP) | amp c10h12n5o7p + h2o => phosphate + adenosine | cytosol | 3.1.3.5 | Nt5c2 or Nt5c1b or Nt5c or Nt5c1a or Nt5c3a | -
adenosine kinase | atp c10h12n5o13p3 + adenosine => amp c10h12n5o7p + proton + adp c10h12n5o10p2 | cytosol | 2.7.1.20, 2.7.1.74 | Adk | -
5'-nucleotidase (AMP), extracellular | h2o + amp c10h12n5o7p => adenosine + phosphate | extracellular space | 3.1.3.5 | Nt5e or Nt5c | -
sulfate adenylyltransferase | atp c10h12n5o13p3 + proton + sulfate => diphosphate + adenosine 5'-phosphosulfate | cytosol | 2.7.7.4 | Papss2 or LOC100762413 | -
adenylyl-sulfate kinase | atp c10h12n5o13p3 + adenosine 5'-phosphosulfate => proton + adp c10h12n5o10p2 + 3'-phosphoadenosine 5'-phosphosulfate; (2r,3s,4r,5r)-5-(6-amino-9h-purin-9-yl)-4-hydroxy-2-({[(sulfonatooxy)phosphinato]oxy}methyl)oxolan-3-yl phosphate | cytosol | 2.7.1.25 | Papss2 or LOC100762413 | -
sulfate adenylyltransferase, nuclear | proton + atp c10h12n5o13p3 + sulfate => diphosphate + 5'-adenylyl sulfate(2-) | nucleus | 2.7.7.4 | LOC100762413 or Papss2 | -
adenylyl-sulfate kinase, nuclear | atp c10h12n5o13p3 + 5'-adenylyl sulfate(2-) => proton + adp c10h12n5o10p2 + 3'-phosphoadenosine 5'-phosphosulfate; (2r,3s,4r,5r)-5-(6-amino-9h-purin-9-yl)-4-hydroxy-2-({[(sulfonatooxy)phosphinato]oxy}methyl)oxolan-3-yl phosphate | nucleus | 2.7.1.25 | LOC100762413 or Papss2 | -
thymidine kinase (ATP:thymidine) | atp c10h12n5o13p3 + thymidine c10h14n2o5 => proton + adp c10h12n5o10p2 + dtmp c10h13n2o8p | cytosol | 2.7.1.145, 2.7.1.21 | Tk2 or Tk1 | -
thymidine kinase (ATP:thymidine) | atp c10h12n5o13p3 + thymidine c10h14n2o5 => proton + adp c10h12n5o10p2 + dtmp c10h13n2o8p | mitochondrion | 2.7.1.145, 2.7.1.21 | Tk2 | -
UDP-D-glucuronate decarboxylase, Golgi apparatus | proton + udp-d-glucuronate => udp-d-xylose + co2 | Golgi apparatus | 4.1.1.35 | Uxs1 | -
UMP Kinase, mitochondrial | atp c10h12n5o13p3 + ump(2-) <=> adp c10h12n5o10p2 + UDP | mitochondrion | 2.7.4.14, 2.7.4.22, 2.7.4.4 | Cmpk2 | -
dUTP diphosphatase | h2o + dutp c9h11n2o14p3 => proton + diphosphate + dump c9h11n2o8p | mitochondrion | 3.6.1.-, 3.6.1.23, 3.6.1.9 | Dut or Itpa | -
uridylate kinase (dUMP), mitochondrial | atp c10h12n5o13p3 + dump c9h11n2o8p <=> adp c10h12n5o10p2 + dudp c9h11n2o11p2 | mitochondrion | 2.7.4.13, 2.7.4.4, 2.7.4.9 | Cmpk2 or Dtymk | -
nucleoside-diphosphate kinase (ATP:dUDP), mitochondrial | atp c10h12n5o13p3 + dudp c9h11n2o11p2 <=> adp c10h12n5o10p2 + dutp c9h11n2o14p3 | mitochondrion | 2.7.4.6 | Nme6 or Nme4 or Nme3 | -
nucleoside-diphosphate kinase (ATP:IDP) | atp c10h12n5o13p3 + idp c10h11n4o11p2 <=> adp c10h12n5o10p2 + itp c10h11n4o14p3 | cytosol | 2.7.4.6 | LOC100765627 or Nme7 or Nme3 or Ak9 | -
uridine kinase (ITP:Uridine) | itp c10h11n4o14p3 + uridine => proton + idp c10h11n4o11p2 + ump c9h11n2o9p | cytosol | 2.7.1.48 | Uck1 or Uck2 | -

Genes: Cmpk1, Ak1, Ak5, Ak7, Ak8, Ak9, LOC100774576, Ak2, Ak3, LOC100774512, Ak4, Adcy1, Adcy2, Adcy3, Adcy4, Adcy5, Adcy6, Adcy7, Adcy9, Adcy10, LOC113837458, Adk, Nudt5, Adprm, Papss2, LOC100762413, Adsl, Adss2, Adss1, Ampd2, Ampd1, Ampd3, Entpd3, Entpd2, Entpd5, Entpd1, Entpd6, Bpnt1, Ctps1, Ctps2, Uck1, Uck2, Cmpk2, Ada, Dctpp1, Tk2, Guk1, Dguok, Dnph1, Dtymk, Tk1, Dut, Itpa, Gmpr2, Gmpr, Gmps, LOC100750501, Npr1, Gucy2d, LOC100755503, Gucy2c, Npr2, Npr3, Gucy1a2, Gucy1a1, Gucy1b1, LOC100752832, LOC100766101, Polr3b, Ripor1, Polr2b, Polr3e, Polr1h, Polr1a, Tut7, LOC100773010, Polr2e, Polrmt, Polr2f, Polr2c, LOC100765719, Polr3g, Papolg, Polr3gl, Polr1b, Polr3f, Tut4, Polr1e, Polr2d, Polr2k, Polr3a, Tut1, LOC100765374, Polr2h, Tent2, Polr2g, Polr3d, Polr1c, LOC100761930, Nqo1, Polr2a, Polr3c, Polr1d, Papolb, Pnpt1, Rad1, Rad9a, Trex2, Trex1, Impdh1, Impdh2, Entpd4, Cant1, Entpd8, LOC100765627, Nme7, Nme3, Nme6, Nme4, LOC100765914, Nt5c2, Nt5c, Nt5c1b, Nt5c1a, Nt5c3a, Nt5e, Nt5m, Pde1b, Pde2a, Pde10a, Pde7b, Pde4d, Pde8b, LOC100756511, Pde4a, Pde8a, Pde7a, Pde1a, Pde4c, Pde3a, Pde4b, Pde1c, Pde3b, Pde5a, Pde9a, Pde6b, Pde6a, Pde6c, Pde6g, Pde6d, Pnp, Uckl1, Rrm1, Rrm2b, Rrm2, Tyms, Txnrd1, Txnrd3, Uxs1